Evidenced-Zma-Model_SEED_model (cropsinsilico/tissue-specific-FBA-models): Thiamine metabolism
Organism: Zea mays
19 reactions and 18 genes.
The model file names no subsystems; reactions are grouped by the subsystem or pathway that their identifiers have in BiGG, VMH, KEGG or MetaCyc, so a group may be only a fragment of its pathway.

1. ATP:4-amino-5-hydroxymethyl-2-methylpyrimidine 5-phosphotransferase, EC 2.7.1.49
   ATP + Toxopyrimidine → ADP + 4-Amino-5-phosphomethyl-2-methylpyrimidine + H+  (mitochondria_0)
   Genes: GRMZM2G401934_T01.CDS or GRMZM2G401934_T03.CDS or GRMZM2G401934_T02.CDS or GRMZM2G401934_T04.CDS

2. ATP:4-amino-2-methyl-5-phosphomethylpyrimidine phosphotransferase, EC 2.7.4.7
   ATP + 4-Amino-5-phosphomethyl-2-methylpyrimidine + H+ ⇌ ADP + 4-Amino-2-methyl-5-diphosphomethylpyrimidine  (mitochondria_0)
   Genes: GRMZM2G401934_T01.CDS or GRMZM2G401934_T03.CDS or GRMZM2G401934_T02.CDS or GRMZM2G401934_T04.CDS

3. 2-methyl-4-amino-5-hydroxymethylpyrimidine-diphosphate 4-methyl-5-2-phosphoethyl-thiazole 2-methyl-4-aminopyridine-5-methenyltransferase m0, EC 2.5.1.3
   4-Amino-2-methyl-5-diphosphomethylpyrimidine + 4-Methyl-5--2-phosphoethyl-thiazole → PPi + Thiamine phosphate  (mitochondria_0)
   Genes: GRMZM2G401934_T01.CDS or GRMZM2G401934_T03.CDS or GRMZM2G401934_T02.CDS or GRMZM2G401934_T04.CDS

4. ATP:4-methyl-5-(2-hydroxyethyl)-thiazole 2-phosphotransferase, EC 2.7.1.50
   4-Methyl-5--2-hydroxyethyl-thiazole + ATP → ADP + 4-Methyl-5--2-phosphoethyl-thiazole + H+  (cytosol_0)
   Genes: GRMZM2G094558_T01.CDS

5. 2-methyl-4-amino-5-hydroxymethylpyrimidine-diphosphate 4-methyl-5-2-phosphoethyl-thiazole 2-methyl-4-aminopyridine-5-methenyltransferase, EC 2.5.1.3
   4-Amino-2-methyl-5-diphosphomethylpyrimidine + 4-Methyl-5--2-phosphoethyl-thiazole → PPi + Thiamine phosphate  (cytosol_0)
   Genes: GRMZM2G401934_T01.CDS or GRMZM2G401934_T03.CDS or GRMZM2G401934_T02.CDS or GRMZM2G401934_T04.CDS

6. thiamin monophosphate phosphohydrolase, EC 3.1.3.-
   Thiamine phosphate + H2O → Phosphate + Thiamin  (cytosol_0)
   Genes: unknown gene

7. ATP thiamine diphosphotransferase, EC 2.7.6.2
   ATP + Thiamin ⇌ TPP + AMP + H+  (cytosol_0)
   Genes: GRMZM2G055458_T01.CDS or GRMZM2G055458_T02.CDS or GRMZM2G055458_T03.CDS

8. ATP:thiamin-phosphate phosphotransferase, EC 2.7.4.16
   ATP + Thiamine phosphate + H+ → TPP + ADP  (cytosol_0)
   Genes: unknown gene

9. 1-Deoxy-D-xylulose-5-phosphate pyruvate-lyase (carboxylating), EC 2.2.1.7
   Pyruvate + Glyceraldehyde3-phosphate + H+ → 1-deoxy-D-xylulose5-phosphate + CO2  (cytosol_0)
   Genes: GRMZM2G137151_T01.CDS or GRMZM2G137151_T02.CDS or GRMZM2G137151_T03.CDS or GRMZM2G173641_T02.CDS or GRMZM2G173641_T03.CDS or GRMZM2G173641_T01.CDS

10. 1-deoxy-D-xylulose-5-phosphate synthase d0, EC 2.2.1.7
   Pyruvate + Glyceraldehyde3-phosphate + H+ → 1-deoxy-D-xylulose5-phosphate + CO2  (plastid_0)
   Genes: GRMZM2G137151_T01.CDS or GRMZM2G137151_T02.CDS or GRMZM2G137151_T03.CDS

11. thiC gene name, EC 4.1.99.17
   S-Adenosyl-L-methionine + AIR ⇌ 4-Amino-5-phosphomethyl-2-methylpyrimidine + CO + 5'-Deoxyadenosine + 2 H+ + L-Methionine + Formate  (cytosol_0)
   Genes: GRMZM2G027663_T01.CDS or GRMZM2G027663_T02.CDS or GRMZM2G027663_T03.CDS or GRMZM2G027663_T04.CDS

12. ATP:4-amino-2-methyl-5-phosphomethylpyrimidine phosphotransferase, EC 2.7.4.7
   ATP + 4-Amino-5-phosphomethyl-2-methylpyrimidine + H+ ⇌ ADP + 4-Amino-2-methyl-5-diphosphomethylpyrimidine  (cytosol_0)
   Genes: GRMZM2G401934_T01.CDS or GRMZM2G401934_T03.CDS or GRMZM2G401934_T02.CDS or GRMZM2G401934_T04.CDS

13. hydroxymethylpyrimidine kinase phosphorylating, EC 2.7.1.49
   4-Amino-5-phosphomethyl-2-methylpyrimidine + H+ + ADP → Toxopyrimidine + ATP  (cytosol_0)
   Genes: unknown gene

14. ATP:4-amino-5-hydroxymethyl-2-methylpyrimidine 5-phosphotransferase, EC 2.7.1.49
   ATP + Toxopyrimidine → ADP + 4-Amino-5-phosphomethyl-2-methylpyrimidine + H+  (cytosol_0)
   Genes: GRMZM2G401934_T01.CDS or GRMZM2G401934_T03.CDS or GRMZM2G401934_T02.CDS or GRMZM2G401934_T04.CDS

15. Thiamine pyrophosphokinase d0, EC 2.7.6.2
   ATP + Thiamin → TPP + AMP + H+  (plastid_0)
   Genes: unknown gene

16. Thiamin hydrolase d0, EC 3.5.99.2
   Thiamin + H2O → 4-Methyl-5--2-hydroxyethyl-thiazole + H+ + Toxopyrimidine  (plastid_0)
   Genes: unknown gene

17. hydroxymethylpyrimidine kinase phosphorylating d0, EC 2.7.1.49
   ATP + Toxopyrimidine → ADP + 4-Amino-5-phosphomethyl-2-methylpyrimidine + H+  (plastid_0)
   Genes: GRMZM2G401934_T01.CDS or GRMZM2G401934_T03.CDS or GRMZM2G401934_T02.CDS or GRMZM2G401934_T04.CDS

18. Hydroxymethylpyrimidine phosphokinase d0, EC 2.7.4.7
   ATP + 4-Amino-5-phosphomethyl-2-methylpyrimidine + H+ ⇌ ADP + 4-Amino-2-methyl-5-diphosphomethylpyrimidine  (plastid_0)
   Genes: GRMZM2G401934_T01.CDS or GRMZM2G401934_T03.CDS or GRMZM2G401934_T02.CDS or GRMZM2G401934_T04.CDS

19. TMP-PPase_d0, EC 2.5.1.3
   4-Amino-2-methyl-5-diphosphomethylpyrimidine + 4-Methyl-5--2-phosphoethyl-thiazole → PPi + Thiamine phosphate  (plastid_0)
   Genes: GRMZM2G401934_T01.CDS or GRMZM2G401934_T03.CDS or GRMZM2G401934_T02.CDS or GRMZM2G401934_T04.CDS

Genes: GRMZM2G055458_T01.CDS, GRMZM2G055458_T02.CDS, GRMZM2G055458_T03.CDS, GRMZM2G401934_T01.CDS, GRMZM2G401934_T03.CDS, GRMZM2G401934_T02.CDS, GRMZM2G401934_T04.CDS, GRMZM2G094558_T01.CDS, GRMZM2G137151_T01.CDS, GRMZM2G137151_T02.CDS, GRMZM2G137151_T03.CDS, GRMZM2G173641_T02.CDS, GRMZM2G173641_T03.CDS, GRMZM2G173641_T01.CDS, GRMZM2G027663_T01.CDS, GRMZM2G027663_T02.CDS, GRMZM2G027663_T03.CDS, GRMZM2G027663_T04.CDS